Carbon fixation pathways in prokaryotes - Stenotrophomonas maltophilia R551-3
KEGG pathway smt00720
Organism: Stenotrophomonas maltophilia R551-3 (Prokaryotes > Bacteria > other Gammaproteobacteria > Stenotrophomonas)
Projected from a reference pathway through KEGG orthologs, so not all of it need apply to this organism.
Class: Metabolism > Energy metabolism

Carbon fixation is an important pathway for autotrophs living in various environments. Plants and cyanobacteria fix CO2 as organic compounds using solar energy mainly by the reductive pentose phosphate cycle (also called Calvin cycle, Calvin-Benson cycle, or Calvin-Benson-Bassham cycle). There are, at least, five additional carbon fixation pathways known to exist in autotrophic bacteria and archaea, which differ in reducing compounds, energy source, and oxygen sensitivity of enzymes. (i) The reductive citric acid cycle (Arnon-Buchanan cycle) is found in microaerophiles and anaerobes, such as green sulfur bacteria. In one complete turn of this cycle, four molecules of CO2 are fixed by the enzymes that are sensitive to oxygen, resulting in the production of one molecule of oxaloacetate, which is itself an intermediate of the cycle. (ii) The reductive acetyl-CoA pathway (Wood-Ljungdahl pathway) is found in strictly anaerobic bacteria and archaea (Proteobacteria, Planctomycetes, Spirochaetes, and Euryarchaeota), some of which are methane-forming. A bifunctional enzyme, carbon monoxide dehydrogenase/acetyl-CoA synthase, catalyzes the reactions from CO2 to CO and from CO2 to a methyl group, and then to generate acetyl-CoA. (iii) The 3-hydroxypropionate bicycle is found in some green non-sulphur bacteria of the family Chloroflexaceae. In one complete turn of this bicycle, three molecules of bicarbonate are converted into one molecule of pyruvate. In addition, this bicycle provides the secondary benefit of useful intermediates for biosynthesis: acetyl-CoA, glyoxylate, and succinyl-CoA. (iv) The hydroxypropionate-hydroxybutyrate cycle is found in aerobic Crenarchaeota, Acidianus, Metallosphaera, and Sulfolobales. Some of the intermediates and the carboxylation reactions are the same as in the 3-hydroxypropionate bicycle. One complete turn of this cycle generates two molecules of acetyl-CoA, one of which is reutilized in the the cycle and the other is removed for cell material biosynthesis. (v) The dicarboxylate-hydroxybutyrate cycle was named after its intermediates: succinate (a kind of dicarboxylate) and hydroxybutyrate. This cycle has been found only in Ignicoccus hospitals, a strictly anaerobic hyperthermophilic archaea. Recent genome study suggests that this cycle may exist in Desulfurococcales (to which Ignicoccus belongs) and Thermoproteales (a taxon close to the origin of archaea). The first half of the cycle, from acetyl-CoA to succinate-CoA, corresponds to the reductive citric acid cycle and the latter half of the cycle, from succinate-CoA to two molecules of acetyl-CoA, corresponds to the hydroxypropionate-hydroxybutyrate cycle.

Reductive citrate cycle (Arnon-Buchanan cycle) (module M00173, partly present):
1. Acetyl-CoA => Pyruvate. Reaction R01196 or R10866. No gene is listed for this step.
2. Pyruvate => Phosphoenolpyruvate. ATP + Pyruvate + H2O <=> AMP + Phosphoenolpyruvate + Orthophosphate (R00199, EC 2.7.9.2). Catalysed by pyruvate, water dikinase: Smal_2422.
3. Phosphoenolpyruvate => Oxaloacetate. Orthophosphate + Oxaloacetate <=> H2O + Phosphoenolpyruvate + CO2 (R00345, EC 4.1.1.31). Catalysed by phosphoenolpyruvate carboxylase: Smal_0628.
4. Oxaloacetate => (S)-Malate. (S)-Malate + NAD+ <=> Oxaloacetate + NADH + H+ (R00342, EC 1.1.1.37). Catalysed by malate dehydrogenase: Smal_0790.
5. (S)-Malate <=> Fumarate. (S)-Malate <=> Fumarate + H2O (R01082, EC 4.2.1.2). Catalysed by fumarate hydratase, class I: Smal_2655; fumarate hydratase, class II: Smal_2626.
6. Fumarate <=> Succinate. Quinone + Succinate <=> Hydroquinone + Fumarate (R02164, EC 1.3.5.1). Catalysed by succinate dehydrogenase flavoprotein subunit: Smal_1537; succinate dehydrogenase iron-sulfur subunit: Smal_1538; succinate dehydrogenase cytochrome b subunit: Smal_1535; succinate dehydrogenase membrane anchor subunit: Smal_1536.
7. Succinate => Succinyl-CoA. ATP + Succinate + CoA <=> ADP + Orthophosphate + Succinyl-CoA (R00405, EC 6.2.1.5). Catalysed by succinyl-CoA synthetase alpha subunit: Smal_3163; succinyl-CoA synthetase beta subunit: Smal_3164.
8. Succinyl-CoA => 2-Oxoglutarate. Reaction R01197. No gene is listed for this step.
9. 2-Oxoglutarate => Isocitrate. Isocitrate + NADP+ <=> 2-Oxoglutarate + CO2 + NADPH + H+ (R00267, EC 1.1.1.42). Catalysed by isocitrate dehydrogenase: Smal_3684.
10. Isocitrate => cis-Aconitate. Isocitrate <=> cis-Aconitate + H2O (R01900, EC 4.2.1.3). Catalysed by aconitate hydratase 2 / 2-methylisocitrate dehydratase: Smal_1839; aconitate hydratase A / 2-methylisocitrate dehydratase: Smal_1836.
11. cis-Aconitate => Citrate. Citrate <=> cis-Aconitate + H2O (R01325, EC 4.2.1.3). Catalysed by aconitate hydratase 2 / 2-methylisocitrate dehydratase: Smal_1839; aconitate hydratase A / 2-methylisocitrate dehydratase: Smal_1836.
12. Citrate => (3S)-Citryl-CoA. Reaction R01322. No gene is listed for this step.
13. (3S)-Citryl-CoA => Oxaloacetate + Acetyl-CoA. Reaction R00354. No gene is listed for this step.

Further reactions:
- Acetyl-CoA => Malonyl-CoA. ATP + Acetyl-CoA + HCO3- <=> ADP + Orthophosphate + Malonyl-CoA (R00742, EC 6.4.1.2). Catalysed by acetyl-CoA carboxylase, biotin carboxylase subunit: Smal_3649; acetyl-CoA carboxylase carboxyl transferase subunit alpha: Smal_1249; acetyl-CoA carboxylase carboxyl transferase subunit beta: Smal_2840; acetyl-CoA carboxylase biotin carboxyl carrier protein: Smal_3648.
- Acetoacetyl-CoA => Acetyl-CoA. 2 Acetyl-CoA <=> CoA + Acetoacetyl-CoA (R00238, EC 2.3.1.9). Catalysed by acetyl-CoA C-acetyltransferase: Smal_0128, Smal_2955.
- 10-Formyltetrahydrofolate => 5,10-Methenyltetrahydrofolate. 5,10-Methenyltetrahydrofolate + H2O <=> 10-Formyltetrahydrofolate + H+ (R01655, EC 3.5.4.9). Catalysed by methylenetetrahydrofolate dehydrogenase (NADP+) / methenyltetrahydrofolate cyclohydrolase: Smal_1669.
- 5,10-Methenyltetrahydrofolate => 5,10-Methylenetetrahydrofolate. 5,10-Methylenetetrahydrofolate + NADP+ <=> 5,10-Methenyltetrahydrofolate + NADPH (R01220, EC 1.5.1.5). Catalysed by methylenetetrahydrofolate dehydrogenase (NADP+) / methenyltetrahydrofolate cyclohydrolase: Smal_1669.
- 5,10-Methylenetetrahydrofolate => 5-Methyltetrahydrofolate. 5-Methyltetrahydrofolate + NAD+ <=> 5,10-Methylenetetrahydrofolate + NADH + H+ (R07168, EC 1.5.1.54). Catalysed by methylenetetrahydrofolate reductase (NADH): Smal_0614, Smal_2038.
- Acetate => Acetyl-CoA. ATP + Acetate + CoA <=> AMP + Diphosphate + Acetyl-CoA (R00235, EC 6.2.1.1). Catalysed by acetyl-CoA synthetase: Smal_3974.

Compounds on the reference map, across all species:
CO2; Pyruvate; Acetyl-CoA; 2-Oxoglutarate; Acetate; Oxaloacetate; Succinate; Glyoxylate; Formate; Phosphoenolpyruvate; Malonyl-CoA; Succinyl-CoA; Propanoyl-CoA; Tetrahydrofolate; Fumarate; 5,10-Methylenetetrahydrofolate; (S)-Malate; Citrate; 3-Oxopropanoate; Acetyl phosphate; Succinate semialdehyde; 10-Formyltetrahydrofolate; CO; HCO3-; Isocitrate; Acetoacetyl-CoA; cis-Aconitate; 5-Methyltetrahydrofolate; 5,10-Methenyltetrahydrofolate; (3S)-Citryl-CoA; (S)-Methylmalonyl-CoA; Crotonoyl-CoA; Propenoyl-CoA; 4-Hydroxybutanoic acid; (3S)-Citramalyl-CoA; 3-Hydroxypropanoate; (S)-3-Hydroxybutanoyl-CoA; (R)-Methylmalonyl-CoA; L-Malyl-CoA; 3-Hydroxypropionyl-CoA; L-erythro-3-Methylmalyl-CoA; 2-Methylfumaryl-CoA; 4-Hydroxybutyryl-CoA; 3-Methylfumaryl-CoA

Related pathways:
- Carbon fixation by Calvin cycle
